Glutamate metabolism in Escherichia coli W26
Subsystem of AGORA2 Escherichia coli W26, a genome-scale metabolic model of Escherichia coli W26, version 2.01. It holds 11 reactions and 16 genes.

reaction | equation | compartment | EC | gene rule | PMID
glutamate racemase | D-Glutamate ⇌ L-glutamate | cytosol | 5.1.1.3 | 1090926.6.648.peg | -
4-aminobutyrate transaminase | 4-Aminobutanoate + 2-Oxoglutarate ⇌ L-glutamate + Succinic semialdehyde | cytosol | 2.6.1.19 | ECW26_RS12420 or ECW26_RS03900 | -
L-Alanine Transaminase | 2-Oxoglutarate + L-alanine ⇌ L-glutamate + Pyruvate | cytosol | 2.6.1.2 | 1090926.6.2345.peg | -
Glutamine Synthetase | ATP + L-glutamate + Ammonium → ADP + L-glutamine + proton + hydrogenphosphate | cytosol | 6.3.1.2 | 1090926.6.753_18.peg | -
glutaminase | L-glutamine + Water → L-glutamate + Ammonium | cytosol | 1.4.1.13, 1.4.7.1, 3.5.1.2, 3.5.1.38, 4.3.3.6, 6.3.4.2, 6.3.5.2, 6.3.5.4, 6.3.5.5 | 1090926.6.3156.peg or 1090926.6.4307.peg | -
Glutamate Decarboxylase | L-glutamate + proton → 4-Aminobutanoate + Carbon dioxide | cytosol | 4.1.1.15 | ECW26_RS03060 or ECW26_RS0121890 | -
glutamate dehydrogenase (NADP) | L-glutamate + Water + Nicotinamide adenine dinucleotide phosphate ⇌ 2-Oxoglutarate + proton + Nicotinamide adenine dinucleotide phosphate - reduced + Ammonium | cytosol | 1.4.1.4 | 1090926.6.4521_8.peg | -
L-Glutamate:NADP+ oxidoreductase (transaminating) | 2 L-glutamate + Nicotinamide adenine dinucleotide phosphate ⇌ 2-Oxoglutarate + L-glutamine + proton + Nicotinamide adenine dinucleotide phosphate - reduced | cytosol | 1.4.1.13 | ECW26_RS14990 and (ECW26_RS14995 or ECW26_RS12335) | -
glutamate synthase (NADH2) | 2-Oxoglutarate + L-glutamine + proton + Nicotinamide adenine dinucleotide - reduced → 2 L-glutamate + Nicotinamide adenine dinucleotide | cytosol | 1.4.1.13 | 1090926.6.1406_2.peg or 1090926.6.1407_1.peg | -
1-pyrroline-5-carboxylate dehydrogenase | 1-Pyrroline-5-carboxylate + 2 Water + Nicotinamide adenine dinucleotide → L-glutamate + proton + Nicotinamide adenine dinucleotide - reduced | cytosol | 1.5.1.12 | ECW26_RS05050 | -
1-pyrroline-5-carboxylate dehydrogenase | L-Glutamate 5-semialdehyde + Water + Nicotinamide adenine dinucleotide → L-glutamate + 2 proton + Nicotinamide adenine dinucleotide - reduced | cytosol | 1.5.1.12 | ECW26_RS05050 | -

Genes: ECW26_RS12420, ECW26_RS03900, 1090926.6.2345.peg, 1090926.6.753_18.peg, ECW26_RS03060, ECW26_RS0121890, 1090926.6.4521_8.peg, 1090926.6.3156.peg, 1090926.6.4307.peg, ECW26_RS14990, ECW26_RS14995, ECW26_RS12335, 1090926.6.648.peg, 1090926.6.1406_2.peg, 1090926.6.1407_1.peg, ECW26_RS05050